Carbohydrate metabolism in Komagataella pastoris
Subsystem of Pichia pastoris genome-scale metabolic model (pkocabas80/iPichia2), a genome-scale metabolic model of Komagataella pastoris. It holds 13 reactions and 19 genes.

- (glcnac)2(man)9(asn)1 → 9 mannan + 2 chitin (monomer) in the Golgi Apparatus. N-glycan contribution to mannan and chitin, no gene assigned.
- (man)3 (ser/thr)1 → 3 mannan in the Golgi Apparatus. O-glycan contribution to mannan, no gene assigned.
- h2o + trehalose → 2 d-glucose in the vacuole. alpha,alpha-trehalase (vacuolar) (EC 3.2.1.28), no gene assigned.
- udp-glucose → h+ + udp + 1,6-beta-d-glucan in the cytosol. 1,6-beta-glucan synthase, encoded by COBRAProtein937 or COBRAProtein777.
- h2o + glycogen → d-glucose in the vacuole. glucan 1,4-alpha-glucosidase, vacuole, encoded by COBRAProtein946.
- h2o + trehalose → 2 d-glucose in the extracellular space. alpha,alpha-trehalase, extracellular (EC 3.2.1.28), encoded by COBRAProtein905.
- udp-glucose → h+ + udp + 1,3-beta-d-glucan in the cytosol. 1,3-beta-glucan synthase (EC 2.4.1.34), encoded by COBRAProtein637 or (COBRAProtein150 and COBRAProtein703) or (COBRAProtein345 and COBRAProtein703) or (COBRAProtein414 and COBRAProtein703) or COBRAProtein151 or COBRAProtein608.
- udp-glucose → h+ + udp + glycogen in the cytosol. glycogen synthase (UDPGlc) (EC 2.4.1.11), encoded by COBRAProtein1003 or COBRAProtein742.
- h2o + glycogen → d-glucose in the cytosol. glucan 1,4-alpha-glucosidase (EC 3.2.1.33), encoded by COBRAProtein946 or COBRAProtein564.
- phosphate + glycogen → alpha-d-glucose 1-phosphate in the cytosol. glycogen phosphorylase (EC 2.4.1.1), encoded by COBRAProtein325.
- udp-glucose + alpha-d-glucose 6-phosphate → h+ + udp + alpha,alpha'-trehalose 6-phosphate in the cytosol. alpha,alpha-trehalose-phosphate synthase (UDP-forming) (EC 2.4.1.15), encoded by COBRAProtein17 and COBRAProtein123 and COBRAProtein431.
- h2o + alpha,alpha'-trehalose 6-phosphate → phosphate + trehalose in the cytosol. trehalose-phosphatase (EC 3.1.3.12), encoded by COBRAProtein17 and COBRAProtein123 and COBRAProtein431.
- h2o + trehalose → 2 d-glucose in the cytosol. alpha,alpha-trehalase (EC 3.2.1.28), encoded by COBRAProtein994.